# Cardiolipin Biosynthesis CL(8:0/13:0/17:0/i-21:0) (SMP0668940)

Organism: Rattus norvegicus
Category: Metabolite Pathway / Metabolic
Propagated by homology from SMP0227640

## Description
Cardiolipin (CL) is an important component of the inner mitochondrial membrane where it constitutes about 20% of the total lipid composition. It is essential for the optimal function of numerous enzymes that are involved in mitochondrial energy metabolism (Wikipedia). Cardiolipin biosynthesis occurs mainly in the mitochondria, but there also exists an alternative synthesis route for CDP-diacylglycerol that takes place in the endoplasmic reticulum. This second route may supplement this pathway. All membrane-localized enzymes are coloured dark green in the image. First, dihydroxyacetone phosphate (or glycerone phosphate) from glycolysis is used by the cytosolic enzyme glycerol-3-phosphate dehydrogenase [NAD(+)] to synthesize sn-glycerol 3-phosphate. Second, the mitochondrial outer membrane enzyme glycerol-3-phosphate acyltransferase esterifies an acyl-group to the sn-1 position of sn-glycerol 3-phosphate to form 1-acyl-sn-glycerol 3-phosphate (lysophosphatidic acid or LPA). Third, the enzyme 1-acyl-sn-glycerol-3-phosphate acyltransferase converts LPA into phosphatidic acid (PA or 1,2-diacyl-sn-glycerol 3-phosphate) by esterifying an acyl-group to the sn-2 position of the glycerol backbone. PA is then transferred to the inner mitochondrial membrane to continue cardiolipin synthesis. Fourth, magnesium-dependent phosphatidate cytidylyltransferase catalyzes the conversion of PA into CDP-diacylglycerol. Fifth, CDP-diacylglycerol--glycerol-3-phosphate 3-phosphatidyltransferase synthesizes phosphatidylglycerophosphate (PGP). Sixth, phosphatidylglycerophosphatase and protein-tyrosine phosphatase dephosphorylates PGP to form phosphatidylglycerol (PG). Last, cardiolipin synthase catalyzes the synthesis of cardiolipin by transferring a phosphatidyl group from a second CDP-diacylglycerol to PG. It requires a divalent metal cation cofactor.

## References
PMID 15057822, PMID 22673903, PMID 15489334, PMID 15632090